Organism: Saccharomyces cerevisiae
Category: Metabolite Pathway / Metabolic

## Description
The biosynthesis of cardiolipin (CL) begins in the endoplasmic reticulum. Glycerone phosphate interacts with an NADPH resulting in the release of NADP and glycerol 3-phosphate. Glycerol 3-phosphate reacts with glycerol-3-phosphate O-acyltransferase resulting in the release of 1-acyl-sn-glycerol 3-phosphate (lysophosphatidic acid or LysoPA). The resulting compound reacts with an acyl-CoA via lysophosphatidate acyltransferase, resulting in the release of a phosphatidic acid (PA or 1,2-diacyl-sn-glycerol 3-phosphate). Phosphatidic acid is transported to the mitochondrial outer membrane. Once in, it gets transported into the mitochondrial inner membrane. The phosphatidic acid reacts with cytidine triphosphate through a phosphatidate cytidyltransferase resulting in the release of a CDP-diacylglycerol (CDP-DG). The resulting compound reacts with a glycerol 3-phosphate through a CDP-diacylglycerol-glycerol-3-phosphate 3-phosphatidyltransferase resulting in the release of cytidine monophosphate and phosphatidylglycerophosphate (PGP). PGP reacts with phosphatidylglycerophosphatase GEP4 resulting in the release of phosphatidylglycerol (PG). PG reacts with a CDP-DG through a cardiolipin synthase resulting in the release of CL and cytidine monophosphate. Cardiolipin remodelling begins with the removal of an acyl chain to form 1-monolysocardiolipin (1-MLCL) via the lipase Cld1p. This is followed by the enzyme Taz1p transferring an acyl chain from a phospholipid (e.g. phosphatidylcholine) to reform cardiolipin.

## Reactions
1. Hydrogen Ion + Glycerone phosphate + NADPH => NADP + Glycerol 3-phosphate
2. (2E)-Hexadecenoyl-CoA + Glycerol 3-phosphate => Coenzyme A + 1-palmitoylglycerol 3-phosphate; catalyst: Glycerol-3-phosphate O-acyltransferase (GPT2, SCT1)
3. Palmityl-CoA + 1-palmitoylglycerol 3-phosphate => Coenzyme A + PA(10:0/16:1(11Z)); catalyst: oleoyl-CoA: lysophosphatidate acyltransferase (LOA1, ALE1, TGL4, SLC1, TGL5)
4. Transport: PA(10:0/16:1(11Z)) [Endoplasmic Reticulum] => PA(10:0/16:1(11Z)) [Mitochondrial Outer Membrane]; transporter: ERMES COMPLEX (MMM1, MDM12, MDM10, MDM34)
5. Transport: PA(10:0/16:1(11Z)) [Mitochondrial Outer Membrane] => PA(10:0/16:1(11Z)) [Inner Membrane]; transporter: Ups1/Mdm35p heterodimer (UPS1, MDM35)
6. PA(10:0/16:1(11Z)) + Cytidine triphosphate + Hydrogen Ion => Pyrophosphate + CDP-DG(10:0/16:1(11Z)); catalyst: Phosphatidate cytidylyltransferase (CDS1, TAM41); EC 2.7.7.41
7. CDP-DG(10:0/16:1(11Z)) + Glycerol 3-phosphate => Cytidine monophosphate + PGP(16:0/16:0) + Hydrogen Ion; catalyst: CDP-diacylglycerol--glycerol-3-phosphate 3-phosphatidyltransferase (PGS1); EC 2.7.8.5
8. Water + PGP(16:0/16:0) => PG(16:0/16:0) + Phosphate; catalyst: Phosphatidylglycerophosphatase GEP4, mitochondrial (GEP4); EC 3.1.3.27
9. PG(16:0/16:0) + CDP-DG(20:1(11Z)/26:1(9Z)) => Cytidine monophosphate + Hydrogen Ion + CL(10:0/16:1(11Z)/20:1(11Z)/26:1(9Z)); catalyst: Cardiolipin synthase (CMP-forming) (CRD1); EC 2.7.8.41
10. CL(10:0/16:1(11Z)/20:1(11Z)/26:1(9Z)) => CL(10:0/16:1(11Z)/20:1(11Z)/26:1(9Z)) (the change is not specified)
11. CL(10:0/16:1(11Z)/20:1(11Z)/26:1(9Z)) => 1-MLCL(0:0/16:0/16:0/16:0); catalyst: lipase Cldp1 (CENPK1137D_3078)
12. 1-MLCL(0:0/16:0/16:0/16:0) => 2-MLCL(16:0/16:0/16:0/0:0)
13. 2-MLCL(16:0/16:0/16:0/0:0) => 2-MLCL(16:0/16:0/16:0/0:0) (the change is not specified)
14. 2-MLCL(16:0/16:0/16:0/0:0) => CL(10:0/16:1(11Z)/20:1(11Z)/26:1(9Z)); catalyst: transacylase Taz1p (CENPK1137D_1833)

## Proteins
Glycerol-3-phosphate O-acyltransferase 2 (GPT2, P36148); Glycerol-3-phosphate O-acyltransferase 1 (SCT1, P32784); acyl-CoA:lyso-phospholipid acyltransferase (ALE1, Q08548); Probable 1-acyl-sn-glycerol-3-phosphate acyltransferase (SLC1, P33333); Lipase 4 (TGL4, P36165); Lysophosphatidic acid:oleoyl-CoA acyltransferase 1 (LOA1, Q06508); Lipase 5 (TGL5, Q12043); CDP-diacylglycerol--glycerol-3-phosphate 3-phosphatidyltransferase (PGS1, P25578); Phosphatidate cytidylyltransferase, mitochondrial (TAM41, P53230); Phosphatidylglycerophosphatase GEP4, mitochondrial (GEP4, P38812); Protein UPS1, mitochondrial (UPS1, Q05776); Mitochondrial distribution and morphology protein 34 (MDM34, P53083); Phosphatidate cytidylyltransferase (CDS1, P38221); Mitochondrial distribution and morphology protein 35 (MDM35, O60200); Maintenance of mitochondrial morphology protein 1 (MMM1, P41800); Mitochondrial distribution and morphology protein 10 (MDM10, P18409); Mitochondrial distribution and morphology protein 12 (MDM12, Q92328); Cardiolipin synthase (CMP-forming) (CRD1, Q07560); lipase Cldp1 (CENPK1137D_3078, N1P9W4); transacylase Taz1p (CENPK1137D_1833, N1NWI7)

## Metabolites
(2E)-Hexadecenoyl-CoA; 1-MLCL(0:0/16:0/16:0/16:0); 1-palmitoylglycerol 3-phosphate; 2-MLCL(16:0/16:0/16:0/0:0); CDP-DG(10:0/16:1(11Z)); CDP-DG(20:1(11Z)/26:1(9Z)); CL(10:0/16:1(11Z)/20:1(11Z)/26:1(9Z)); Coenzyme A; Cytidine monophosphate; Cytidine triphosphate; Glycerol 3-phosphate; Glycerone phosphate; Hydrogen Ion; NADP; NADPH; PA(10:0/16:1(11Z)); PG(16:0/16:0); PGP(16:0/16:0); Palmityl-CoA; Phosphate; Pyrophosphate; Water

## References
PMID 8196651, PMID 7961476, PMID 15210723, PMID 7476212, PMID 8789261, PMID 9169874, PMID 11544256, PMID 8196765, PMID 24374639, PMID 7608137, PMID 1332308, PMID 8972579, PMID 8203164

Pathway: Cardiolipin Biosynthesis CL(10:0/16:1(11Z)/20:1(11Z)/26:1(9Z)) (SMP0004641, PW005439)